Glycine, serine and threonine metabolism in Chlamydia trachomatis serovar L2 (strain 434/Bu / ATCC VR-902B)
Subsystem of Path2Models BMID000000141194, a genome-scale metabolic model of Chlamydia trachomatis serovar L2 (strain 434/Bu / ATCC VR-902B). It holds 10 reactions and 15 genes.
The model assigns no subsystems; reactions are grouped by the KEGG pathway of their KEGG reaction, so a group may be only a fragment of its pathway. Arrows are two-way because the pipeline did not curate directions.

- 3-phospho-D-glycerate <=> 2-phospho-D-glycerate in the intracellular. 2-Phospho-D-glycerate 2,3-phosphomutase (EC 5.4.2.1, 5.4.2.4), encoded by CTL0091 or MetaCyc_GJU4_763_MONOMER.
- ATP + L-aspartate(1-) <=> 4-phosphonato-L-aspartic acid(2-) + ADP in the intracellular. ATP:L-aspartate 4-phosphotransferase (EC 2.7.2.4), encoded by CTL0616 or MetaCyc_GJU4_383_MONOMER or MetaCyc_GJU4_713_MONOMER.
- H(+) + 4-phosphonato-L-aspartic acid(2-) + NADPH <=> L-aspartate 4-semialdehyde + NADP(+) + phosphate in the intracellular. L-Aspartate-4-semialdehyde:NADP+ oxidoreductase (phosphorylating) (EC 1.2.1.11), encoded by CTL0617 or MetaCyc_GJU4_384_MONOMER.
- H(+) + L-aspartate 4-semialdehyde + NADPH <=> L-homoserine zwitterion + NADP(+) in the intracellular. L-homoserine:NADP+ oxidoreductase (EC 1.1.1.3), encoded by MetaCyc_GJU4_383_MONOMER.
- H(+) + NADH(2-) + lipoylprotein <=> dihydrolipoylprotein + NAD(+) in the intracellular. dihydrolipoylprotein:NAD+ oxidoreductase (EC 1.8.1.4), encoded by CTL0820.
- NH4(+) + dihydrolipoylprotein + (6R)-5,10-methylenetetrahydrofolate <=> (6S)-5,6,7,8-tetrahydrofolate + S(8)-aminomethyldihydrolipoylprotein in the intracellular. S-aminomethyldihydrolipoylprotein:(6S)-tetrahydrofolate aminomethyltransferase (ammonia-forming) (EC 2.1.2.10), encoded by CTL0691.
- (6R)-5,10-methylenetetrahydrofolate + H2O + glycine <=> L-serine + (6S)-5,6,7,8-tetrahydrofolate in the intracellular. 5,10-Methylenetetrahydrofolate:glycine hydroxymethyltransferase (EC 2.1.2.1), encoded by CTL0691 or MetaCyc_GJU4_458_MONOMER.
- H(+) + CMP + 3-sn-phosphatidyl-L-serine <=> a CDP-diacylglycerol + L-serine in the intracellular. CDP-diacylglycerol:L-serine 3-phosphatidyltransferase (EC 2.7.8.8), encoded by CTL0198 or MetaCyc_GJU4_879_MONOMER.
- H2O + D-glyceraldehyde 3-phosphate + L-tryptophan zwitterion <=> L-serine + (1S,2R)-1-C-(indol-3-yl)glycerol 3-phosphate(2-) in the intracellular. L-serine hydro-lyase [adding 1-C-(indol-3-yl)glycerol 3-phosphate; L-tryptophan and glyceraldehyde-3-phosphate-forming] (EC 4.2.1.20), encoded by CTL0423 or CTL0424 or MetaCyc_GJU4_176_MONOMER.
- L-serine + glyoxylate <=> glycine + 3-hydroxypyruvate in the intracellular. L-Serine:glyoxylate aminotransferase (EC 2.6.1.45), encoded by CTL0691.